Biosynthesis of secondary metabolites - Pseudomonas sp. KUIN-1 (part 1 of 3)
KEGG pathway psku01110
Organism: Pseudomonas sp. KUIN-1 (Prokaryotes > Bacteria > other Gammaproteobacteria > Pseudomonas)
The steps and any description are KEGG's general ones. This genome's genes are matched to them by orthology.
Class: Pathway map

[Valine/isoleucine biosynthesis, pyruvate => valine / 2-oxobutanoate => isoleucine (module M00019, complete in this genome)]
1) Pyruvate <=> (S)-2-Acetolactate. (S)-2-Acetolactate + CO2 <=> 2 Pyruvate (R00226, EC 2.2.1.6). Catalysed by acetolactate synthase I/II/III large subunit: KUIN1_08630; acetolactate synthase I/III small subunit: ilvH (KUIN1_08640).
2) (S)-2-Acetolactate <=> 3-Hydroxy-3-methyl-2-oxobutanoic acid (R05071, EC 1.1.1.86). Catalysed by ketol-acid reductoisomerase: ilvC (KUIN1_08650).
3) 3-Hydroxy-3-methyl-2-oxobutanoic acid <=> (R)-2,3-Dihydroxy-3-methylbutanoate. (R)-2,3-Dihydroxy-3-methylbutanoate + NADP+ <=> 3-Hydroxy-3-methyl-2-oxobutanoic acid + NADPH + H+ (R04440, EC 1.1.1.86). Catalysed by ketol-acid reductoisomerase: ilvC.
  Alternative to steps 2-3: (S)-2-Acetolactate => (R)-2,3-Dihydroxy-3-methylbutanoate. (R)-2,3-Dihydroxy-3-methylbutanoate + NADP+ <=> (S)-2-Acetolactate + NADPH + H+ (R04439, EC 1.1.1.86). Catalysed by ketol-acid reductoisomerase: ilvC.
4) (R)-2,3-Dihydroxy-3-methylbutanoate <=> 3-Methyl-2-oxobutanoic acid. (R)-2,3-Dihydroxy-3-methylbutanoate <=> 3-Methyl-2-oxobutanoic acid + H2O (R04441, EC 4.2.1.9). Catalysed by dihydroxy-acid dehydratase: ilvD (KUIN1_04800).
5) 3-Methyl-2-oxobutanoic acid <=> L-Valine. L-Valine + 2-Oxoglutarate <=> 3-Methyl-2-oxobutanoic acid + L-Glutamate (R01214, EC 2.6.1.42). Catalysed by branched-chain amino acid aminotransferase: KUIN1_11950.
6) New starting compound: 2-Oxobutanoate <=> (S)-2-Aceto-2-hydroxybutanoate. Pyruvate + 2-Oxobutanoate <=> (S)-2-Aceto-2-hydroxybutanoate + CO2 (R08648, EC 2.2.1.6). Catalysed by acetolactate synthase I/II/III large subunit: KUIN1_08630; acetolactate synthase I/III small subunit: ilvH.
7) (S)-2-Aceto-2-hydroxybutanoate <=> (R)-3-Hydroxy-3-methyl-2-oxopentanoate (R05069, EC 1.1.1.86). Catalysed by ketol-acid reductoisomerase: ilvC.
8) (R)-3-Hydroxy-3-methyl-2-oxopentanoate <=> (R)-2,3-Dihydroxy-3-methylpentanoate. (R)-2,3-Dihydroxy-3-methylpentanoate + NADP+ <=> (R)-3-Hydroxy-3-methyl-2-oxopentanoate + NADPH + H+ (R05068, EC 1.1.1.86). Catalysed by ketol-acid reductoisomerase: ilvC.
9) (R)-2,3-Dihydroxy-3-methylpentanoate <=> (S)-3-Methyl-2-oxopentanoic acid. (R)-2,3-Dihydroxy-3-methylpentanoate <=> (S)-3-Methyl-2-oxopentanoic acid + H2O (R05070, EC 4.2.1.9). Catalysed by dihydroxy-acid dehydratase: ilvD.
10) (S)-3-Methyl-2-oxopentanoic acid <=> L-Isoleucine. L-Isoleucine + 2-Oxoglutarate <=> (S)-3-Methyl-2-oxopentanoic acid + L-Glutamate (R02199, EC 2.6.1.42). Catalysed by branched-chain amino acid aminotransferase: KUIN1_11950.

[Heme biosynthesis, plants and bacteria, glutamate => heme (module M00121, complete in this genome)]
1) L-Glutamate <=> L-Glutamyl-tRNA(Glu). tRNA(Glu) + L-Glutamate + ATP <=> L-Glutamyl-tRNA(Glu) + Diphosphate + AMP (R05578, EC 6.1.1.17). Catalysed by glutamyl-tRNA synthetase: gltX (KUIN1_19610).
2) L-Glutamyl-tRNA(Glu) <=> (S)-4-Amino-5-oxopentanoate. L-Glutamyl-tRNA(Glu) + NADPH + H+ <=> (S)-4-Amino-5-oxopentanoate + tRNA(Glu) + NADP+ (R04109, EC 1.2.1.70). Catalysed by glutamyl-tRNA reductase: hemA (KUIN1_09880).
3) (S)-4-Amino-5-oxopentanoate <=> 5-Aminolevulinate. 5-Aminolevulinate <=> (S)-4-Amino-5-oxopentanoate (R02272, EC 5.4.3.8). Catalysed by glutamate-1-semialdehyde 2,1-aminomutase: hemL (KUIN1_43410).
4) 5-Aminolevulinate <=> Porphobilinogen. 2 5-Aminolevulinate <=> Porphobilinogen + 2 H2O (R00036, EC 4.2.1.24). Catalysed by porphobilinogen synthase: KUIN1_02950.
5) Porphobilinogen <=> Hydroxymethylbilane. 4 Porphobilinogen + H2O <=> Hydroxymethylbilane + 4 Ammonia (R00084, EC 2.5.1.61). Catalysed by hydroxymethylbilane synthase: hemC (KUIN1_00650).
6) Hydroxymethylbilane <=> Uroporphyrinogen III. Hydroxymethylbilane <=> Uroporphyrinogen III + H2O (R03165, EC 4.2.1.75). Catalysed by uroporphyrinogen-III synthase: KUIN1_00640.
7) Uroporphyrinogen III <=> Coproporphyrinogen III. Uroporphyrinogen III <=> Coproporphyrinogen III + 4 CO2 (R03197, EC 4.1.1.37). Catalysed by uroporphyrinogen decarboxylase: hemE (KUIN1_04230).
8) Coproporphyrinogen III <=> Protoporphyrinogen IX. Coproporphyrinogen III + Oxygen <=> Protoporphyrinogen IX + 2 CO2 + 2 H2O (R03220, EC 1.3.3.3). Catalysed by coproporphyrinogen III oxidase: hemF (KUIN1_00240). Alternatively: Coproporphyrinogen III + 2 S-Adenosyl-L-methionine <=> Protoporphyrinogen IX + 2 CO2 + 2 L-Methionine + 2 5'-Deoxyadenosine (R06895, EC 1.3.98.3). Catalysed by oxygen-independent coproporphyrinogen III oxidase: KUIN1_33900.
9) Protoporphyrinogen IX => Protoporphyrin. Protoporphyrinogen IX + 3 Acceptor <=> Protoporphyrin + 3 Reduced acceptor (R12605, EC 1.3.99.-). Catalysed by protoporphyrinogen IX oxidase: KUIN1_45720.
10) Protoporphyrin <=> Heme. Protoporphyrin + Fe2+ <=> Heme + 2 H+ (R00310, EC 4.98.1.1). Catalysed by protoporphyrin/coproporphyrin ferrochelatase: hemH (KUIN1_10070).

[Riboflavin biosynthesis, plants and bacteria, GTP => riboflavin/FMN/FAD (module M00125, complete in this genome)]
1) GTP <=> 2,5-Diamino-6-(5-phospho-D-ribosylamino)pyrimidin-4(3H)-one. GTP + 4 H2O <=> Formate + 2,5-Diamino-6-(5-phospho-D-ribosylamino)pyrimidin-4(3H)-one + 2 Orthophosphate (R00425, EC 3.5.4.25). Catalysed by GTP cyclohydrolase II: ribA (KUIN1_44580); 3,4-dihydroxy 2-butanone 4-phosphate synthase / GTP cyclohydrolase II: ribB_1 (KUIN1_23950), ribB_2 (KUIN1_44620).
2) 2,5-Diamino-6-(5-phospho-D-ribosylamino)pyrimidin-4(3H)-one <=> 5-Amino-6-(5'-phosphoribosylamino)uracil. 2,5-Diamino-6-(5-phospho-D-ribosylamino)pyrimidin-4(3H)-one + H2O <=> 5-Amino-6-(5'-phosphoribosylamino)uracil + Ammonia (R03459, EC 3.5.4.26). Catalysed by diaminohydroxyphosphoribosylaminopyrimidine deaminase / 5-amino-6-(5-phosphoribosylamino)uracil reductase: KUIN1_44640.
3) 5-Amino-6-(5'-phosphoribosylamino)uracil <=> 5-Amino-6-(5'-phospho-D-ribitylamino)uracil. 5-Amino-6-(5'-phospho-D-ribitylamino)uracil + NADP+ <=> 5-Amino-6-(5'-phosphoribosylamino)uracil + NADPH + H+ (R03458, EC 1.1.1.193). Catalysed by diaminohydroxyphosphoribosylaminopyrimidine deaminase / 5-amino-6-(5-phosphoribosylamino)uracil reductase: KUIN1_44640.
4) 5-Amino-6-(5'-phospho-D-ribitylamino)uracil <=> 5-Amino-6-(1-D-ribitylamino)uracil. 5-Amino-6-(5'-phospho-D-ribitylamino)uracil + H2O <=> 5-Amino-6-(1-D-ribitylamino)uracil + Orthophosphate (R07280, EC 3.1.3.104). Catalysed by FMN hydrolase / 5-amino-6-(5-phospho-D-ribitylamino)uracil phosphatase: KUIN1_01750.
5) New starting compound: D-Ribulose 5-phosphate <=> L-3,4-Dihydroxybutan-2-one 4-phosphate. D-Ribulose 5-phosphate <=> L-3,4-Dihydroxybutan-2-one 4-phosphate + Formate (R07281, EC 4.1.99.12). Catalysed by 3,4-dihydroxy 2-butanone 4-phosphate synthase / GTP cyclohydrolase II: ribB_1, ribB_2.
6) 5-Amino-6-(1-D-ribitylamino)uracil + L-3,4-Dihydroxybutan-2-one 4-phosphate <=> 6,7-Dimethyl-8-(D-ribityl)lumazine. 5-Amino-6-(1-D-ribitylamino)uracil + L-3,4-Dihydroxybutan-2-one 4-phosphate <=> 6,7-Dimethyl-8-(D-ribityl)lumazine + 2 H2O + Orthophosphate (R04457, EC 2.5.1.78). Catalysed by 6,7-dimethyl-8-ribityllumazine synthase: ribH (KUIN1_35230), ribH1 (KUIN1_44610).
7) 6,7-Dimethyl-8-(D-ribityl)lumazine <=> Riboflavin. 2 6,7-Dimethyl-8-(D-ribityl)lumazine <=> Riboflavin + 5-Amino-6-(1-D-ribitylamino)uracil (R00066, EC 2.5.1.9). Catalysed by riboflavin synthase: KUIN1_44630.
8) Riboflavin <=> FMN. ATP + Riboflavin <=> ADP + FMN (R00549, EC 2.7.1.26). Catalysed by riboflavin kinase / FMN adenylyltransferase: KUIN1_07230.
9) FMN <=> FAD. ATP + FMN <=> Diphosphate + FAD (R00161, EC 2.7.7.2). Catalysed by riboflavin kinase / FMN adenylyltransferase: KUIN1_07230.

[Histidine biosynthesis, PRPP => histidine (module M00026, complete in this genome)]
1) 5-Phospho-alpha-D-ribose 1-diphosphate <=> 1-(5-Phospho-D-ribosyl)-ATP. 1-(5-Phospho-D-ribosyl)-ATP + Diphosphate <=> ATP + 5-Phospho-alpha-D-ribose 1-diphosphate (R01071, EC 2.4.2.17). Catalysed by ATP phosphoribosyltransferase: hisG (KUIN1_41140); ATP phosphoribosyltransferase regulatory subunit: hisZ (KUIN1_05870).
2) 1-(5-Phospho-D-ribosyl)-ATP <=> Phosphoribosyl-AMP. 1-(5-Phospho-D-ribosyl)-ATP + H2O <=> Phosphoribosyl-AMP + Diphosphate (R04035, EC 3.6.1.31). Catalysed by phosphoribosyl-ATP pyrophosphohydrolase: hisE (KUIN1_03940).
3) Phosphoribosyl-AMP <=> 5-(5-Phospho-D-ribosylaminoformimino)-1-(5-phosphoribosyl)-imidazole-4-carboxamide. Phosphoribosyl-AMP + H2O <=> 5-(5-Phospho-D-ribosylaminoformimino)-1-(5-phosphoribosyl)-imidazole-4-carboxamide (R04037, EC 3.5.4.19). Catalysed by phosphoribosyl-AMP cyclohydrolase: hisI (KUIN1_03950).
4) 5-(5-Phospho-D-ribosylaminoformimino)-1-(5-phosphoribosyl)-imidazole-4-carboxamide <=> N-(5'-Phospho-D-1'-ribulosylformimino)-5-amino-1-(5''-phospho-D-ribosyl)-4-imidazolecarboxamide (R04640, EC 5.3.1.16). Catalysed by phosphoribosylformimino-5-aminoimidazole carboxamide ribotide isomerase: hisA (KUIN1_49400).
5) N-(5'-Phospho-D-1'-ribulosylformimino)-5-amino-1-(5''-phospho-D-ribosyl)-4-imidazolecarboxamide <=> D-erythro-1-(Imidazol-4-yl)glycerol 3-phosphate. N-(5'-Phospho-D-1'-ribulosylformimino)-5-amino-1-(5''-phospho-D-ribosyl)-4-imidazolecarboxamide + L-Glutamine <=> D-erythro-1-(Imidazol-4-yl)glycerol 3-phosphate + 1-(5'-Phosphoribosyl)-5-amino-4-imidazolecarboxamide + L-Glutamate (R04558, EC 4.3.2.10). Catalysed by imidazole glycerol-phosphate synthase subunit HisF: hisF (KUIN1_49390); imidazole glycerol-phosphate synthase subunit HisH: hisH (KUIN1_49420).
6) D-erythro-1-(Imidazol-4-yl)glycerol 3-phosphate <=> 3-(Imidazol-4-yl)-2-oxopropyl phosphate. D-erythro-1-(Imidazol-4-yl)glycerol 3-phosphate <=> 3-(Imidazol-4-yl)-2-oxopropyl phosphate + H2O (R03457, EC 4.2.1.19). Catalysed by imidazoleglycerol-phosphate dehydratase: hisB (KUIN1_49430).
7) 3-(Imidazol-4-yl)-2-oxopropyl phosphate <=> L-Histidinol phosphate. L-Histidinol phosphate + 2-Oxoglutarate <=> 3-(Imidazol-4-yl)-2-oxopropyl phosphate + L-Glutamate (R03243, EC 2.6.1.9). Catalysed by histidinol-phosphate aminotransferase: hisC (KUIN1_41120).
8) L-Histidinol phosphate <=> L-Histidinol. Reaction R03013. No gene is listed for this step.
9) L-Histidinol <=> L-Histidinal. L-Histidinol + NAD+ <=> L-Histidinal + NADH + H+ (R03012, EC 1.1.1.23). Catalysed by histidinol dehydrogenase: hisD (KUIN1_41130).
10) L-Histidinal <=> L-Histidine. L-Histidinal + H2O + NAD+ <=> L-Histidine + NADH + H+ (R01163, EC 1.1.1.23). Catalysed by histidinol dehydrogenase: hisD.

[Ubiquinone biosynthesis, prokaryotes, chorismate (+ polyprenyl-PP) => ubiquinol (module M00117, complete in this genome)]
1) Chorismate <=> 4-Hydroxybenzoate. 4-Hydroxybenzoate + Pyruvate <=> Chorismate (R01302, EC 4.1.3.40). Catalysed by chorismate lyase: ubiC (KUIN1_50950).
2) 4-Hydroxybenzoate + all-trans-Polyprenyl diphosphate <=> 4-Hydroxy-3-polyprenylbenzoate. all-trans-Polyprenyl diphosphate + 4-Hydroxybenzoate <=> 4-Hydroxy-3-polyprenylbenzoate + Diphosphate (R05000, EC 2.5.1.39). Catalysed by 4-hydroxybenzoate polyprenyltransferase: ubiA (KUIN1_50960).
3) 4-Hydroxy-3-polyprenylbenzoate <=> 2-Polyprenylphenol. 2-Polyprenylphenol + CO2 <=> 4-Hydroxy-3-polyprenylbenzoate (R04985, EC 4.1.1.98). Catalysed by 4-hydroxy-3-polyprenylbenzoate decarboxylase: ubiD (KUIN1_03050); flavin prenyltransferase: ubiX (KUIN1_06450).
4) 2-Polyprenylphenol <=> 2-Polyprenyl-6-hydroxyphenol. 2-Polyprenylphenol + NADPH + H+ + Oxygen <=> 2-Polyprenyl-6-hydroxyphenol + NADP+ + H2O (R08768, EC 1.14.13.240). Catalysed by 2-polyprenylphenol 6-hydroxylase: KUIN1_03250.
5) 2-Polyprenyl-6-hydroxyphenol <=> 2-Polyprenyl-6-methoxyphenol. 2-Polyprenyl-6-hydroxyphenol + S-Adenosyl-L-methionine <=> 2-Polyprenyl-6-methoxyphenol + S-Adenosyl-L-homocysteine (R08769, EC 2.1.1.222). Catalysed by 2-polyprenyl-6-hydroxyphenyl methylase / 3-demethylubiquinone-9 3-methyltransferase: ubiG (KUIN1_36140).
6) 2-Polyprenyl-6-methoxyphenol <=> 2-Methoxy-6-all-trans-polyprenyl-1,4-benzoquinol. 2-Polyprenyl-6-methoxyphenol + Oxygen <=> 2-Methoxy-6-all-trans-polyprenyl-1,4-benzoquinol + H2O (R12658, EC 1.14.13.-). Catalysed by 2-octaprenyl-6-methoxyphenol hydroxylase: KUIN1_03240.
7) 2-Methoxy-6-all-trans-polyprenyl-1,4-benzoquinol <=> 5-Methoxy-2-methyl-3-(all-trans-polyprenyl)benzene-1,4-diol. S-Adenosyl-L-methionine + 2-Methoxy-6-all-trans-polyprenyl-1,4-benzoquinol <=> S-Adenosyl-L-homocysteine + 5-Methoxy-2-methyl-3-(all-trans-polyprenyl)benzene-1,4-diol (R09737, EC 2.1.1.201). Catalysed by demethylmenaquinone methyltransferase / 2-methoxy-6-polyprenyl-1,4-benzoquinol methylase: ubiE (KUIN1_03980).
8) 5-Methoxy-2-methyl-3-(all-trans-polyprenyl)benzene-1,4-diol <=> 3-Demethylubiquinol. 5-Methoxy-2-methyl-3-(all-trans-polyprenyl)benzene-1,4-diol + Reduced acceptor + Oxygen <=> 3-Demethylubiquinol + Acceptor + H2O (R12067, EC 1.14.99.60). Catalysed by 3-demethoxyubiquinol 3-hydroxylase: coq7 (KUIN1_45760).
9) 3-Demethylubiquinol <=> Ubiquinol. S-Adenosyl-L-methionine + 3-Demethylubiquinol <=> S-Adenosyl-L-homocysteine + Ubiquinol (R12657, EC 2.1.1.64). Catalysed by 2-polyprenyl-6-hydroxyphenyl methylase / 3-demethylubiquinone-9 3-methyltransferase: ubiG.

[Siroheme biosynthesis, glutamyl-tRNA => siroheme (module M00846, complete in this genome)]
1) L-Glutamyl-tRNA(Glu) <=> (S)-4-Amino-5-oxopentanoate. Reaction R04109 (hemA), as in step 2 of module M00121.
2) (S)-4-Amino-5-oxopentanoate <=> 5-Aminolevulinate. Reaction R02272 (hemL), as in step 3 of module M00121.
3) 5-Aminolevulinate <=> Porphobilinogen. Reaction R00036 (KUIN1_02950), as in step 4 of module M00121.
4) Porphobilinogen <=> Hydroxymethylbilane. Reaction R00084 (hemC), as in step 5 of module M00121.
5) Hydroxymethylbilane <=> Uroporphyrinogen III. Reaction R03165 (KUIN1_00640), as in step 6 of module M00121.
6) Uroporphyrinogen III <=> Precorrin 2. 2 S-Adenosyl-L-methionine + Uroporphyrinogen III <=> 2 S-Adenosyl-L-homocysteine + Precorrin 2 (R03194, EC 2.1.1.107). Catalysed by uroporphyrin-III C-methyltransferase / precorrin-2 dehydrogenase / sirohydrochlorin ferrochelatase: cysG (KUIN1_31270); uroporphyrin-III C-methyltransferase: KUIN1_20870; uroporphyrin-III C-methyltransferase: KUIN1_00630.
7) Precorrin 2 <=> Sirohydrochlorin. Precorrin 2 + NAD+ <=> Sirohydrochlorin + NADH + H+ (R03947, EC 1.3.1.76). Catalysed by uroporphyrin-III C-methyltransferase / precorrin-2 dehydrogenase / sirohydrochlorin ferrochelatase: cysG.
8) Sirohydrochlorin <=> Siroheme. Siroheme + 2 H+ <=> Fe2+ + Sirohydrochlorin (R02864, EC 4.99.1.4). Catalysed by uroporphyrin-III C-methyltransferase / precorrin-2 dehydrogenase / sirohydrochlorin ferrochelatase: cysG.

[Shikimate pathway, phosphoenolpyruvate + erythrose-4P => chorismate (module M00022, complete in this genome)]
1) Phosphoenolpyruvate + D-Erythrose 4-phosphate <=> 2-Dehydro-3-deoxy-D-arabino-heptonate 7-phosphate. Phosphoenolpyruvate + D-Erythrose 4-phosphate + H2O <=> 2-Dehydro-3-deoxy-D-arabino-heptonate 7-phosphate + Orthophosphate (R01826, EC 2.5.1.54). Catalysed by 3-deoxy-7-phosphoheptulonate synthase: KUIN1_20610, KUIN1_28170, KUIN1_35850.
2) 2-Dehydro-3-deoxy-D-arabino-heptonate 7-phosphate <=> 3-Dehydroquinate. 2-Dehydro-3-deoxy-D-arabino-heptonate 7-phosphate <=> 3-Dehydroquinate + Orthophosphate (R03083, EC 4.2.3.4). Catalysed by 3-dehydroquinate synthase: aroB (KUIN1_04180).
3) 3-Dehydroquinate <=> 3-Dehydroshikimate. 3-Dehydroquinate <=> 3-Dehydroshikimate + H2O (R03084, EC 4.2.1.10). Catalysed by 3-dehydroquinate dehydratase II: aroQ (KUIN1_43990).
4) 3-Dehydroshikimate <=> Shikimate. Shikimate + NADP+ <=> 3-Dehydroshikimate + NADPH + H+ (R02413, EC 1.1.1.25). Catalysed by shikimate dehydrogenase: aroE_1 (KUIN1_00250), aroE_3 (KUIN1_24110).
5) Shikimate <=> Shikimate 3-phosphate. ATP + Shikimate <=> ADP + Shikimate 3-phosphate (R02412, EC 2.7.1.71). Catalysed by shikimate kinase: aroK (KUIN1_04170).
6) Shikimate 3-phosphate <=> 5-O-(1-Carboxyvinyl)-3-phosphoshikimate. Phosphoenolpyruvate + Shikimate 3-phosphate <=> Orthophosphate + 5-O-(1-Carboxyvinyl)-3-phosphoshikimate (R03460, EC 2.5.1.19). Catalysed by 3-phosphoshikimate 1-carboxyvinyltransferase: aroA (KUIN1_09080); cyclohexadieny/prephenate dehydrogenase / 3-phosphoshikimate 1-carboxyvinyltransferase: KUIN1_36080.
7) 5-O-(1-Carboxyvinyl)-3-phosphoshikimate <=> Chorismate. 5-O-(1-Carboxyvinyl)-3-phosphoshikimate <=> Chorismate + Orthophosphate (R01714, EC 4.2.3.5). Catalysed by chorismate synthase: aroC (KUIN1_18420).

[Tryptophan biosynthesis, chorismate => tryptophan (module M00023, complete in this genome)]
1) Chorismate <=> Anthranilate. Chorismate + Ammonia <=> Anthranilate + Pyruvate + H2O (R00985, EC 4.1.3.27). Catalysed by anthranilate synthase component I: KUIN1_46100; anthranilate synthase component II: KUIN1_45830. Alternatively: Chorismate + L-Glutamine <=> Anthranilate + Pyruvate + L-Glutamate (R00986, EC 4.1.3.27). Catalysed by anthranilate synthase component I: KUIN1_46100; anthranilate synthase component II: KUIN1_45830.
2) Anthranilate <=> N-(5-Phospho-D-ribosyl)anthranilate. N-(5-Phospho-D-ribosyl)anthranilate + Diphosphate <=> Anthranilate + 5-Phospho-alpha-D-ribose 1-diphosphate (R01073, EC 2.4.2.18). Catalysed by anthranilate phosphoribosyltransferase: trpD (KUIN1_45820).
3) N-(5-Phospho-D-ribosyl)anthranilate <=> 1-(2-Carboxyphenylamino)-1-deoxy-D-ribulose 5-phosphate (R03509, EC 5.3.1.24). Catalysed by phosphoribosylanthranilate isomerase: trpF (KUIN1_16460).
4) 1-(2-Carboxyphenylamino)-1-deoxy-D-ribulose 5-phosphate <=> Indoleglycerol phosphate. 1-(2-Carboxyphenylamino)-1-deoxy-D-ribulose 5-phosphate <=> Indoleglycerol phosphate + CO2 + H2O (R03508, EC 4.1.1.48). Catalysed by indole-3-glycerol phosphate synthase: trpC_1 (KUIN1_07700), trpC_2 (KUIN1_45810).
5) Indoleglycerol phosphate <=> L-Tryptophan. L-Serine + Indoleglycerol phosphate <=> L-Tryptophan + D-Glyceraldehyde 3-phosphate + H2O (R02722, EC 4.2.1.20). Catalysed by tryptophan synthase alpha chain: trpA (KUIN1_00370); tryptophan synthase beta chain: trpB (KUIN1_00380).

[Threonine biosynthesis, aspartate => homoserine => threonine (module M00018, complete in this genome)]
1) L-Aspartate <=> 4-Phospho-L-aspartate. ATP + L-Aspartate <=> ADP + 4-Phospho-L-aspartate (R00480, EC 2.7.2.4). Catalysed by aspartate kinase: KUIN1_35200.
2) 4-Phospho-L-aspartate <=> L-Aspartate 4-semialdehyde. L-Aspartate 4-semialdehyde + Orthophosphate + NADP+ <=> 4-Phospho-L-aspartate + NADPH + H+ (R02291, EC 1.2.1.11). Catalysed by aspartate-semialdehyde dehydrogenase: asd (KUIN1_19700).
3) L-Aspartate 4-semialdehyde <=> L-Homoserine. L-Homoserine + NAD+ <=> L-Aspartate 4-semialdehyde + NADH + H+ (R01773, EC 1.1.1.3). Catalysed by homoserine dehydrogenase: KUIN1_13720. Alternatively: L-Homoserine + NADP+ <=> L-Aspartate 4-semialdehyde + NADPH + H+ (R01775, EC 1.1.1.3). Catalysed by homoserine dehydrogenase: KUIN1_13720.
4) L-Homoserine <=> O-Phospho-L-homoserine. ATP + L-Homoserine <=> ADP + O-Phospho-L-homoserine (R01771, EC 2.7.1.39). Catalysed by phosphoserine / homoserine phosphotransferase: thrH (KUIN1_20670); homoserine kinase type II: thrB (KUIN1_02760).
5) O-Phospho-L-homoserine <=> L-Threonine. O-Phospho-L-homoserine + H2O <=> L-Threonine + Orthophosphate (R01466, EC 4.2.3.1). Catalysed by threonine synthase: KUIN1_13730.

[Leucine biosynthesis, 2-oxoisovalerate => 2-oxoisocaproate (module M00432, complete in this genome)]
1) 3-Methyl-2-oxobutanoic acid + Acetyl-CoA <=> alpha-Isopropylmalate. alpha-Isopropylmalate + CoA <=> Acetyl-CoA + 3-Methyl-2-oxobutanoic acid + H2O (R01213, EC 2.3.3.13). Catalysed by 2-isopropylmalate synthase: leuA (KUIN1_13150).
2) alpha-Isopropylmalate <=> (2R,3S)-3-Isopropylmalate. alpha-Isopropylmalate <=> 2-Isopropylmaleate + H2O (R03968, EC 4.2.1.33). Catalysed by 3-isopropylmalate/(R)-2-methylmalate dehydratase large subunit: leuC (KUIN1_19670); 3-isopropylmalate/(R)-2-methylmalate dehydratase small subunit: leuD (KUIN1_19680). Then: (2R,3S)-3-Isopropylmalate <=> 2-Isopropylmaleate + H2O (R04001, EC 4.2.1.33). Catalysed by 3-isopropylmalate/(R)-2-methylmalate dehydratase large subunit: leuC; 3-isopropylmalate/(R)-2-methylmalate dehydratase small subunit: leuD.
3) (2R,3S)-3-Isopropylmalate => 4-Methyl-2-oxopentanoate. (2R,3S)-3-Isopropylmalate + NAD+ <=> (2S)-2-Isopropyl-3-oxosuccinate + NADH + H+ (R04426, EC 1.1.1.85). Catalysed by 3-isopropylmalate dehydrogenase: leuB (KUIN1_19690). Then: 4-Methyl-2-oxopentanoate + CO2 <=> (2S)-2-Isopropyl-3-oxosuccinate (R01652). Non-enzymatic.

[dTDP-L-Rha biosynthesis, Glc-1P => dTDP-L-Rha (module M00793, complete in this genome)]
1) D-Glucose 1-phosphate <=> dTDP-glucose. dTTP + D-Glucose 1-phosphate <=> Diphosphate + dTDP-glucose (R02328, EC 2.7.7.24). Catalysed by glucose-1-phosphate thymidylyltransferase: rfbA (KUIN1_09770).
2) dTDP-glucose <=> dTDP-4-oxo-6-deoxy-D-glucose. dTDP-glucose <=> dTDP-4-oxo-6-deoxy-D-glucose + H2O (R06513, EC 4.2.1.46). Catalysed by dTDP-glucose 4,6-dehydratase: rfbB-1 (KUIN1_09800), KUIN1_49810.
3) dTDP-4-oxo-6-deoxy-D-glucose <=> dTDP-4-dehydro-beta-L-rhamnose (R06514, EC 5.1.3.13). Catalysed by dTDP-4-dehydrorhamnose 3,5-epimerase: rfbC-1 (KUIN1_09740), KUIN1_49820.
4) dTDP-4-dehydro-beta-L-rhamnose <=> dTDP-L-rhamnose. dTDP-L-rhamnose + NADP+ <=> dTDP-4-dehydro-beta-L-rhamnose + NADPH + H+ (R02777, EC 1.1.1.133). Catalysed by dTDP-4-dehydrorhamnose reductase: rfbD (KUIN1_09780), KUIN1_44780.

[Phenylalanine biosynthesis, chorismate => phenylpyruvate => phenylalanine (module M00024, complete in this genome)]
1) Chorismate <=> Prephenate (R01715, EC 5.4.99.5). Catalysed by chorismate mutase: KUIN1_48260; chorismate mutase / prephenate dehydratase: KUIN1_36090.
2) Prephenate <=> Phenylpyruvate. Prephenate <=> Phenylpyruvate + H2O + CO2 (R01373, EC 4.2.1.51, 4.2.1.91). Catalysed by cyclohexadienyl dehydratase: KUIN1_11980; chorismate mutase / prephenate dehydratase: KUIN1_36090.
3) Phenylpyruvate <=> L-Phenylalanine. L-Phenylalanine + 2-Oxoglutarate <=> Phenylpyruvate + L-Glutamate (R00694, EC 2.6.1.1, 2.6.1.57, 2.6.1.9). Catalysed by aspartate aminotransferase: aspB (KUIN1_27050); histidinol-phosphate aminotransferase: hisC; aromatic-amino-acid transaminase: KUIN1_19590, KUIN1_49440.

[Tyrosine biosynthesis, chorismate => arogenate => tyrosine (module M00040, complete in this genome)]
1) Chorismate <=> Prephenate. Reaction R01715 (KUIN1_48260, KUIN1_36090), as in step 1 of module M00024.
2) Prephenate <=> L-Arogenate. Oxaloacetate + L-Arogenate <=> L-Aspartate + Prephenate (R01731, EC 2.6.1.57). Catalysed by aromatic-amino-acid transaminase: KUIN1_19590, KUIN1_49440.
3) L-Arogenate <=> L-Tyrosine. L-Arogenate + NAD+ <=> L-Tyrosine + CO2 + NADH + H+ (R00732, EC 1.3.1.43). Catalysed by cyclohexadieny/prephenate dehydrogenase / 3-phosphoshikimate 1-carboxyvinyltransferase: KUIN1_36080.

[Cysteine biosynthesis, serine => cysteine (module M00021, complete in this genome)]
1) L-Serine <=> O-Acetyl-L-serine. L-Serine + Acetyl-CoA <=> O-Acetyl-L-serine + CoA (R00586, EC 2.3.1.30). Catalysed by serine O-acetyltransferase: KUIN1_03680, KUIN1_12920.
2) O-Acetyl-L-serine + Hydrogen sulfide <=> L-Cysteine. O-Acetyl-L-serine + Hydrogen sulfide <=> L-Cysteine + Acetate (R00897, EC 2.5.1.47). Catalysed by cysteine synthase: KUIN1_15610.

[C5 isoprenoid biosynthesis, non-mevalonate pathway (module M00096, partly present)]
1) D-Glyceraldehyde 3-phosphate + Pyruvate <=> 1-Deoxy-D-xylulose 5-phosphate. Pyruvate + D-Glyceraldehyde 3-phosphate <=> 1-Deoxy-D-xylulose 5-phosphate + CO2 (R05636, EC 2.2.1.7). Catalysed by 1-deoxy-D-xylulose-5-phosphate synthase: dxs (KUIN1_06160).
2) 1-Deoxy-D-xylulose 5-phosphate <=> 2-C-Methyl-D-erythritol 4-phosphate. 2-C-Methyl-D-erythritol 4-phosphate + NADP+ <=> 1-Deoxy-D-xylulose 5-phosphate + NADPH + H+ (R05688, EC 1.1.1.267). Catalysed by 1-deoxy-D-xylulose-5-phosphate reductoisomerase: dxr (KUIN1_14320).
3) 2-C-Methyl-D-erythritol 4-phosphate <=> 4-(Cytidine 5'-diphospho)-2-C-methyl-D-erythritol. 2-C-Methyl-D-erythritol 4-phosphate + CTP <=> 4-(Cytidine 5'-diphospho)-2-C-methyl-D-erythritol + Diphosphate (R05633, EC 2.7.7.60). Catalysed by 2-C-methyl-D-erythritol 4-phosphate cytidylyltransferase: ispD (KUIN1_14490).
4) 4-(Cytidine 5'-diphospho)-2-C-methyl-D-erythritol <=> 2-Phospho-4-(cytidine 5'-diphospho)-2-C-methyl-D-erythritol. 4-(Cytidine 5'-diphospho)-2-C-methyl-D-erythritol + ATP <=> 2-Phospho-4-(cytidine 5'-diphospho)-2-C-methyl-D-erythritol + ADP (R05634, EC 2.7.1.148). Catalysed by 4-diphosphocytidyl-2-C-methyl-D-erythritol kinase: ispE (KUIN1_09850).
5) 2-Phospho-4-(cytidine 5'-diphospho)-2-C-methyl-D-erythritol <=> 2-C-Methyl-D-erythritol 2,4-cyclodiphosphate. 2-Phospho-4-(cytidine 5'-diphospho)-2-C-methyl-D-erythritol <=> 2-C-Methyl-D-erythritol 2,4-cyclodiphosphate + CMP (R05637, EC 4.6.1.12). Catalysed by 2-C-methyl-D-erythritol 2,4-cyclodiphosphate synthase: ispF (KUIN1_14530).
6) 2-C-Methyl-D-erythritol 2,4-cyclodiphosphate <=> 1-Hydroxy-2-methyl-2-butenyl 4-diphosphate. 2-C-Methyl-D-erythritol 2,4-cyclodiphosphate + 2 Reduced ferredoxin <=> 1-Hydroxy-2-methyl-2-butenyl 4-diphosphate + H2O + 2 Oxidized ferredoxin (R08689, EC 1.17.7.1). Catalysed by (E)-4-hydroxy-3-methylbut-2-enyl-diphosphate synthase: ispG (KUIN1_13050). Alternatively: 1-Hydroxy-2-methyl-2-butenyl 4-diphosphate + H2O + Oxidized flavodoxin <=> 2-C-Methyl-D-erythritol 2,4-cyclodiphosphate + Reduced flavodoxin (R10859, EC 1.17.7.3). Catalysed by (E)-4-hydroxy-3-methylbut-2-enyl-diphosphate synthase: ispG.
7) 1-Hydroxy-2-methyl-2-butenyl 4-diphosphate <=> Isopentenyl diphosphate. 1-Hydroxy-2-methyl-2-butenyl 4-diphosphate + 2 Reduced ferredoxin + 2 H+ <=> Isopentenyl diphosphate + 2 Oxidized ferredoxin + H2O (R05884, EC 1.17.7.4). Catalysed by 4-hydroxy-3-methylbut-2-en-1-yl diphosphate reductase: ispH (KUIN1_07270).
8) Isopentenyl diphosphate <=> Dimethylallyl diphosphate. Reaction R01123. No gene is listed for this step.

[Lysine biosynthesis, DAP aminotransferase pathway, aspartate => lysine (module M00527, partly present)]
1) L-Aspartate <=> 4-Phospho-L-aspartate. Reaction R00480 (KUIN1_35200), as in step 1 of module M00018.
2) 4-Phospho-L-aspartate <=> L-Aspartate 4-semialdehyde. Reaction R02291 (asd), as in step 2 of module M00018.
3) L-Aspartate 4-semialdehyde <=> (2S,4S)-4-Hydroxy-2,3,4,5-tetrahydrodipicolinate. L-Aspartate 4-semialdehyde + Pyruvate <=> (2S,4S)-4-Hydroxy-2,3,4,5-tetrahydrodipicolinate + H2O (R10147, EC 4.3.3.7). Catalysed by 4-hydroxy-tetrahydrodipicolinate synthase: dapA (KUIN1_15220), KUIN1_15990.
4) (2S,4S)-4-Hydroxy-2,3,4,5-tetrahydrodipicolinate <=> 2,3,4,5-Tetrahydrodipicolinate. 2,3,4,5-Tetrahydrodipicolinate + NAD+ + H2O <=> (2S,4S)-4-Hydroxy-2,3,4,5-tetrahydrodipicolinate + NADH + H+ (R04198, EC 1.17.1.8). Catalysed by 4-hydroxy-tetrahydrodipicolinate reductase: dapB (KUIN1_41750). Alternatively: 2,3,4,5-Tetrahydrodipicolinate + NADP+ + H2O <=> (2S,4S)-4-Hydroxy-2,3,4,5-tetrahydrodipicolinate + NADPH + H+ (R04199, EC 1.17.1.8). Catalysed by 4-hydroxy-tetrahydrodipicolinate reductase: dapB.
5) 2,3,4,5-Tetrahydrodipicolinate <=> LL-2,6-Diaminoheptanedioate. Reaction R07613. No gene is listed for this step.
6) LL-2,6-Diaminoheptanedioate <=> meso-2,6-Diaminoheptanedioate (R02735, EC 5.1.1.7). Catalysed by diaminopimelate epimerase: dapF (KUIN1_01720).
7) meso-2,6-Diaminoheptanedioate <=> L-Lysine. meso-2,6-Diaminoheptanedioate <=> L-Lysine + CO2 (R00451, EC 4.1.1.20). Catalysed by diaminopimelate decarboxylase: lysA (KUIN1_01710), KUIN1_25700.

[Glyoxylate cycle (module M00012, partly present)]
1) Acetyl-CoA + Oxaloacetate <=> Citrate. Citrate + CoA <=> Acetyl-CoA + H2O + Oxaloacetate (R00351, EC 2.3.3.1, 2.3.3.5). Catalysed by citrate synthase: KUIN1_19880; 2-methylcitrate synthase: KUIN1_20740.
2) Citrate <=> cis-Aconitate. Citrate <=> cis-Aconitate + H2O (R01325, EC 4.2.1.3). Catalysed by aconitate hydratase: KUIN1_33670; aconitate hydratase 2 / 2-methylisocitrate dehydratase: KUIN1_17120.
3) cis-Aconitate <=> Isocitrate. Isocitrate <=> cis-Aconitate + H2O (R01900, EC 4.2.1.3). Catalysed by aconitate hydratase: KUIN1_33670; aconitate hydratase 2 / 2-methylisocitrate dehydratase: KUIN1_17120.
4) Isocitrate <=> Glyoxylate. Isocitrate <=> Succinate + Glyoxylate (R00479, EC 4.1.3.1). Catalysed by isocitrate/methylisocitrate lyase: KUIN1_31500.
5) Acetyl-CoA + Glyoxylate <=> (S)-Malate. (S)-Malate + CoA <=> Acetyl-CoA + H2O + Glyoxylate (R00472, EC 2.3.3.9). Catalysed by malate synthase: glcB (KUIN1_47040).
